A KEGG organism pathway
Organism: Erwinia sp. LJJL01 (Prokaryotes > Bacteria > Enterobacteria > Erwinia)
The steps and any description are KEGG's general ones. This genome's genes are matched to them by orthology.
Only part of this genome's gene assignments is listed here.

Reaction sequence 1:
1) Acetyl-CoA <=> Acetyl phosphate. Acetyl-CoA + Orthophosphate <=> CoA + Acetyl phosphate (R00230, EC 2.3.1.8). Catalysed by phosphate acetyltransferase: pta (ACLI4M_02300).
2) Acetyl phosphate <=> Acetate. ATP + Acetate <=> ADP + Acetyl phosphate (R00315, EC 2.7.2.1). Catalysed by acetate kinase: ackA (ACLI4M_02295).

Further reactions:
  Taurine => 5-L-Glutamyl-taurine. (5-L-Glutamyl)-peptide + Taurine <=> Peptide + 5-L-Glutamyl-taurine (R01687, EC 2.3.2.2). Catalysed by gamma-glutamyltranspeptidase / glutathione hydrolase: ggt (ACLI4M_08295).

The pathway described above: Taurine and hypotaurine metabolism - Erwinia sp. LJJL01
KEGG pathway erwl00430
Class: Metabolism > Metabolism of other amino acids

Modules complete in this genome:
  Phosphate acetyltransferase-acetate kinase pathway, acetyl-CoA => acetate (M00579)
